One subsystem of AGORA2 Streptococcus pneumoniae SPN033038, a genome-scale metabolic model of Streptococcus pneumoniae SPN033038, version 2.01: 18 reactions and 16 genes.

reaction | equation | compartment | EC | gene rule | PMID
2-dehydro-3-deoxy-D-gluconate-6-phosphate | 2-Dehydro-3-deoxy-D-gluconate 6-phosphate ⇌ Glyceraldehyde 3-phosphate + Pyruvate | cytosol | 4.1.2.14 | 869312.3.1640_1.peg | -
2-Deoxy-D-ribose-5-phosphate acetaldehyde-lyase | 2-deoxy-D-ribose 5-phosphate(2-) ⇌ Acetaldehyde + Glyceraldehyde 3-phosphate | cytosol | 4.1.2.4 | SPN033038_RS10380 | -
Transketolase | alpha-D-Ribose 5-phosphate + D-xylulose 5-phosphate(2-) ⇌ Glyceraldehyde 3-phosphate + Sedoheptulose 7-phosphate | cytosol | 2.2.1.1 | 869312.3.1179_44.peg or 869312.3.1180_43.peg or 869312.3.1288_42.peg | -
Transketolase | D-Erythrose 4-phosphate + D-xylulose 5-phosphate(2-) ⇌ D-Fructose 6-phosphate + Glyceraldehyde 3-phosphate | cytosol | 2.2.1.1 | 869312.3.1179_44.peg or 869312.3.1180_43.peg or 869312.3.1288_42.peg | -
ATPSedoheptulose 7-phosphate 1-phosphotransferase | ATP + Sedoheptulose 7-phosphate → ADP + H+ + Sedoheptulose 1,7-bisphosphate | cytosol | 2.7.1.11 | SPN033038_RS10790 | -
Sedoheptulose 1,7-bisphosphate D-glyceraldehyde-3-phosphate-lyase | Sedoheptulose 1,7-bisphosphate ⇌ Dihydroxyacetone phosphate + D-Erythrose 4-phosphate | cytosol | 4.1.2.13 | SPN033038_RS09270 | -
beta-D-Glucose-6-phosphateNADP+ 1-oxoreductase | beta-D-glucose 6-phosphate + NADP+ ⇌ 6-phospho-D-glucono-1,5-lactone + H+ + NADPH | cytosol | 1.1.1.49 | 869312.3.228_46.peg | -
6-Phosphogluconolactonase | 6-phospho-D-glucono-1,5-lactone + H2O → 6-Phospho-D-gluconate + H+ | cytosol | 3.1.1.31 | 869312.3.485_32.peg | -
Phosphogluconate Dehydrogenase | 6-Phospho-D-gluconate + NADP+ → CO2 + NADPH + D-ribulose 5-phosphate(2-) | cytosol | 1.1.1.351, 1.1.1.44 | 869312.3.1718_18.peg | -
Ribulose 5-Phosphate 3-Epimerase | D-ribulose 5-phosphate(2-) ⇌ D-xylulose 5-phosphate(2-) | cytosol | 5.1.3.1 | SPN033038_RS04795 | -
Ribose-5-Phosphate Isomerase | alpha-D-Ribose 5-phosphate ⇌ D-ribulose 5-phosphate(2-) | cytosol | 5.3.1.6 | SPN033038_RS10315 | -
glucose 6-phosphate dehydrogenase | D-Glucose 6-phosphate + NADP+ → 6-phospho-D-glucono-1,5-lactone + H+ + NADPH | cytosol | - | 869312.3.228_46.peg | -
Phosphopentomutase | alpha-D-Ribose 1-phosphate ⇌ alpha-D-Ribose 5-phosphate | cytosol | 5.4.2.-, 5.4.2.2, 5.4.2.7 | SPN033038_RS10320 | -
Phosphoribosylpyrophosphate Synthetase | ATP + alpha-D-Ribose 5-phosphate ⇌ AMP + H+ + 5-Phospho-alpha-D-ribose 1-diphosphate | cytosol | 2.7.6.1 | SPN033038_RS06470 or SPN033038_RS00365 | -
L-ribulokinase (L-ribulose) | ATP + L-Ribulose → ADP + H+ + L-Ribulose 5-phosphate | cytosol | 2.7.1.16 | - | -
Xylitol Dehydrogenase (D-Xyulose-Forming) | NAD+ + xylitol ⇌ H+ + NADH + D-xylulose | cytosol | 1.1.1.9 | SPN033038_RS01170 | -
Xylulokinase | ATP + D-xylulose → ADP + H+ + D-xylulose 5-phosphate(2-) | cytosol | 2.7.1.17 | - | -
2-Deoxy-D-Ribose 1-Phosphate 1, 5-Phosphomutase Ec:5.4.2.7 | 2-Deoxy-D-ribose 1-phosphate ⇌ 2-deoxy-D-ribose 5-phosphate(2-) | cytosol | 5.4.2.7 | SPN033038_RS10320 | -

Subsystem: Pentose phosphate pathway